O-glycan metabolism in Homo sapiens
Subsystem of Generic genome-scale metabolic model of Homo sapiens (QuantitativeBiology/ai-hackathon-humangem), a genome-scale metabolic model of Homo sapiens. It holds 19 reactions and 31 genes.

- UDP-N-acetyl-D-galactosamine + Protein-Linked Serine Or Threonine Residue (O-Glycosylation Site) => H+ + Tn-antigen + UDP in the Golgi apparatus. Galnac Transferase, Golgi Apparatus (EC 2.4.1.41), encoded by GALNT7 or GALNT3 or GALNT12 or GALNT8 or GALNT15 or GALNT5 or GALNT6 or GALNT1 or GALNT2 or GALNT13 or GALNT14 or GALNT10 or GALNT11 or GALNT9 or GALNT4. PMID 10767557, 12417297, 12507512, 12634319, 15147861, 9765313. MetaNetX MNXR100001.
- Tn-antigen + UDP-N-acetylglucosamine => core 3 + H+ + UDP in the Golgi apparatus. UDP-GlcNAc:betaGal beta-1,3-N-acetylglucosaminyltransferase (Tn-antigen) (EC 2.4.1.147), encoded by B3GNT6. Rhea 46880; KEGG R05909.
- core 3 + UDP-N-acetylglucosamine => core 4 + H+ + UDP in the Golgi apparatus. core 3 to core 4 conversion (EC 2.4.1.148), encoded by GCNT3 or B3GNT6. Rhea 56188; KEGG R05915.
- Tn-antigen + UDP-N-acetylglucosamine => G00031 + H+ + UDP in the Golgi apparatus. Tn-antigen to G00031 conversion (EC 2.4.1.102), encoded by GCNT3 or GCNT4 or GCNT1. KEGG R05910; MetaNetX MNXR109938.
- G00031 + UDP-galactose => G00032 + H+ + UDP in the Golgi apparatus. beta-1,4-galactosyltransferase (G00031) (EC 2.4.1.-), encoded by B4GALT5. KEGG R07628; MetaNetX MNXR111230.
- CMP-N-acetylneuraminate + Tn-antigen => CMP + H+ + sialyl-Tn antigen in the Golgi apparatus. ST6 N-acetylgalactosaminide alpha-2,6-sialyltransferase (CMP-N-acetylneuraminate) (EC 2.4.3.3), encoded by ST6GALNAC1. KEGG R05911; MetaNetX MNXR189755.
- Tn-antigen + UDP-galactose => H+ + T-antigen + UDP in the Golgi apparatus. N-acetylgalactosaminide beta-1,3-galactosyltransferase (Tn-antigen) (EC 2.4.1.122), encoded by C1GALT1 or C1GALT1C1. Rhea 56196; KEGG R05908; MetaNetX MNXR145753.
- CMP-N-acetylneuraminate + T-antigen => CMP + H+ + sialyl-T antigen in the Golgi apparatus. beta-galactoside alpha-2,3-sialyltransferase (CMP-N-acetylneuraminate) (EC 2.4.3.4), encoded by ST3GAL1 or ST3GAL4 or ST3GAL2. Rhea 56204; KEGG R05913; MetaNetX MNXR104147.
- CMP-N-acetylneuraminate + sialyl-T antigen => CMP + disialyl-T antigen + H+ in the Golgi apparatus. ST6 N-acetylgalactosaminide alpha-2,6-sialyltransferase (CMP-N-acetylneuraminate) (EC 2.4.3.3), encoded by ST6GALNAC1. KEGG R05914; MetaNetX MNXR102025, MNXR109939.
- T-antigen + UDP-N-acetylglucosamine => core 2 + H+ + UDP in the Golgi apparatus. T-antigen to core 2 conversion (EC 2.4.1.102), encoded by GCNT3 or GCNT4 or GCNT1. MetaNetX MNXR153246.
- core 2 + UDP-N-acetylglucosamine => glcnac-alpha-1,4-core 2 + H+ + UDP in the Golgi apparatus. alpha-1,4-N-acetylglucosaminyltransferase (core 2) (EC 2.4.1.-), encoded by A4GNT. MetaNetX MNXR95131.
- T-antigen + UDP-N-acetylglucosamine => glcnac-alpha-1,4-core 1 + H+ + UDP in the Golgi apparatus. alpha-1,4-N-acetylglucosaminyltransferase (T-antigen) (EC 2.4.1.-), encoded by A4GNT. MetaNetX MNXR95130.
- Tn-antigen + UDP-N-acetyl-D-galactosamine => core 5 + H+ + UDP in the Golgi apparatus. Tn-antigen to core 5 conversion, no gene assigned. MetaNetX MNXR96857.
- Tn-antigen + UDP-N-acetylglucosamine => core 6 + H+ + UDP in the Golgi apparatus. glucosaminyl (N-acetyl) transferase (Tn-antigen) (EC 2.4.1.102), encoded by GCNT1. MetaNetX MNXR96858.
- core 6 + UDP-galactose => F1alpha + H+ + UDP in the Golgi apparatus. core 6 to F1alpha conversion, no gene assigned. MetaNetX MNXR101801.
- Tn-antigen + UDP-N-acetyl-D-galactosamine => core 7 + H+ + UDP in the Golgi apparatus. Tn-antigen to core 7 conversion, no gene assigned. MetaNetX MNXR96859.
- Tn-antigen + UDP-galactose => core 8 + H+ + UDP in the Golgi apparatus. Tn-antigen to core 8 conversion, no gene assigned. MetaNetX MNXR96860.
- [protein] + serine => [protein]-L-serine + H2O in the cytosol. [protein] to [protein]-L-serine conversion, no gene assigned.
- [protein]-L-serine + UDP-N-acetyl-D-galactosamine => H+ + Tn-antigen + UDP in the Golgi apparatus. polypeptide N-acetylgalactosaminyltransferase ([protein]-L-serine) (EC 2.4.1.41), encoded by GALNT16 or GALNT7 or GALNT18 or GALNT3 or GALNT12 or GALNT8 or GALNT15 or GALNT5 or GALNT6 or GALNT1 or GALNT2 or GALNT13 or GALNT14 or GALNT10 or GALNTL6 or GALNT11 or GALNT9 or GALNT17 or GALNT4. Rhea 23956; KEGG R05907; MetaNetX MNXR100001, MNXR109937.